Pathway: Valine, leucine and isoleucine biosynthesis - Salmonella enterica subsp. enterica serovar Typhi Ty21a
KEGG pathway sent00290
Organism: Salmonella enterica subsp. enterica serovar Typhi Ty21a (Prokaryotes > Bacteria > Enterobacteria > Salmonella)
Genes are placed on KEGG's reference pathway by orthology. The organism may not use every step.
Class: Metabolism > Amino acid metabolism

Valine/isoleucine biosynthesis, pyruvate => valine / 2-oxobutanoate => isoleucine (module M00019, complete in this genome)
1. Pyruvate => (S)-2-Acetolactate. (S)-2-Acetolactate + CO2 <=> 2 Pyruvate (R00226, EC 2.2.1.6). Catalysed by acetolactate synthase I/II/III large subunit: TY21A_00615, TY21A_17195, TY21A_18865; acetolactate synthase I/III small subunit: ilvH (TY21A_00620), TY21A_18870; acetolactate synthase II small subunit: ilvM (TY21A_17190).
2. (S)-2-Acetolactate <=> 3-Hydroxy-3-methyl-2-oxobutanoic acid (R05071, EC 1.1.1.86). Catalysed by ketol-acid reductoisomerase: TY21A_17155.
3. 3-Hydroxy-3-methyl-2-oxobutanoic acid <=> (R)-2,3-Dihydroxy-3-methylbutanoate. (R)-2,3-Dihydroxy-3-methylbutanoate + NADP+ <=> 3-Hydroxy-3-methyl-2-oxobutanoic acid + NADPH + H+ (R04440, EC 1.1.1.86). Catalysed by ketol-acid reductoisomerase: TY21A_17155.
* Alternative to steps 2-3: (S)-2-Acetolactate => (R)-2,3-Dihydroxy-3-methylbutanoate. (R)-2,3-Dihydroxy-3-methylbutanoate + NADP+ <=> (S)-2-Acetolactate + NADPH + H+ (R04439, EC 1.1.1.86). Catalysed by ketol-acid reductoisomerase: TY21A_17155.
4. (R)-2,3-Dihydroxy-3-methylbutanoate => 3-Methyl-2-oxobutanoic acid. (R)-2,3-Dihydroxy-3-methylbutanoate <=> 3-Methyl-2-oxobutanoic acid + H2O (R04441, EC 4.2.1.9). Catalysed by dihydroxy-acid dehydratase: TY21A_17180.
5. 3-Methyl-2-oxobutanoic acid => L-Valine. L-Valine + 2-Oxoglutarate <=> 3-Methyl-2-oxobutanoic acid + L-Glutamate (R01214, EC 2.6.1.42). Catalysed by branched-chain amino acid aminotransferase: TY21A_17185.
6. New starting compound: 2-Oxobutanoate => (S)-2-Aceto-2-hydroxybutanoate. Pyruvate + 2-Oxobutanoate <=> (S)-2-Aceto-2-hydroxybutanoate + CO2 (R08648, EC 2.2.1.6). Catalysed by acetolactate synthase I/II/III large subunit: TY21A_00615, TY21A_17195, TY21A_18865; acetolactate synthase I/III small subunit: ilvH, TY21A_18870; acetolactate synthase II small subunit: ilvM.
7. (S)-2-Aceto-2-hydroxybutanoate <=> (R)-3-Hydroxy-3-methyl-2-oxopentanoate (R05069, EC 1.1.1.86). Catalysed by ketol-acid reductoisomerase: TY21A_17155.
8. (R)-3-Hydroxy-3-methyl-2-oxopentanoate <=> (R)-2,3-Dihydroxy-3-methylpentanoate. (R)-2,3-Dihydroxy-3-methylpentanoate + NADP+ <=> (R)-3-Hydroxy-3-methyl-2-oxopentanoate + NADPH + H+ (R05068, EC 1.1.1.86). Catalysed by ketol-acid reductoisomerase: TY21A_17155.
9. (R)-2,3-Dihydroxy-3-methylpentanoate => (S)-3-Methyl-2-oxopentanoic acid. (R)-2,3-Dihydroxy-3-methylpentanoate <=> (S)-3-Methyl-2-oxopentanoic acid + H2O (R05070, EC 4.2.1.9). Catalysed by dihydroxy-acid dehydratase: TY21A_17180.
10. (S)-3-Methyl-2-oxopentanoic acid => L-Isoleucine. L-Isoleucine + 2-Oxoglutarate <=> (S)-3-Methyl-2-oxopentanoic acid + L-Glutamate (R02199, EC 2.6.1.42). Catalysed by branched-chain amino acid aminotransferase: TY21A_17185.

Leucine biosynthesis, 2-oxoisovalerate => 2-oxoisocaproate (module M00432, complete in this genome)
1. 3-Methyl-2-oxobutanoic acid + Acetyl-CoA => alpha-Isopropylmalate. alpha-Isopropylmalate + CoA <=> Acetyl-CoA + 3-Methyl-2-oxobutanoic acid + H2O (R01213, EC 2.3.3.13). Catalysed by 2-isopropylmalate synthase: TY21A_00605.
2. alpha-Isopropylmalate <=> (2R,3S)-3-Isopropylmalate. alpha-Isopropylmalate <=> 2-Isopropylmaleate + H2O (R03968, EC 4.2.1.33). Catalysed by 3-isopropylmalate/(R)-2-methylmalate dehydratase large subunit: TY21A_00595; 3-isopropylmalate/(R)-2-methylmalate dehydratase small subunit: leuD (TY21A_00590). Then: (2R,3S)-3-Isopropylmalate <=> 2-Isopropylmaleate + H2O (R04001, EC 4.2.1.33). Catalysed by 3-isopropylmalate/(R)-2-methylmalate dehydratase large subunit: TY21A_00595; 3-isopropylmalate/(R)-2-methylmalate dehydratase small subunit: leuD.
3. (2R,3S)-3-Isopropylmalate => 4-Methyl-2-oxopentanoate. (2R,3S)-3-Isopropylmalate + NAD+ <=> (2S)-2-Isopropyl-3-oxosuccinate + NADH + H+ (R04426, EC 1.1.1.85). Catalysed by 3-isopropylmalate dehydrogenase: TY21A_00600. Then: 4-Methyl-2-oxopentanoate + CO2 <=> (2S)-2-Isopropyl-3-oxosuccinate (R01652). Non-enzymatic.

Isoleucine biosynthesis, pyruvate => 2-oxobutanoate (module M00535, partly present)
1. Pyruvate => (R)-2-Methylmalate. Reaction R07399. No gene is listed for this step.
2. (R)-2-Methylmalate => 2-Methylmaleate. (R)-2-Methylmalate <=> 2-Methylmaleate + H2O (R03896, EC 4.2.1.35). Catalysed by 3-isopropylmalate/(R)-2-methylmalate dehydratase large subunit: TY21A_00595; 3-isopropylmalate/(R)-2-methylmalate dehydratase small subunit: leuD.
3. 2-Methylmaleate => D-erythro-3-Methylmalate. 2-Methylmaleate + H2O <=> D-erythro-3-Methylmalate (R03898, EC 4.2.1.35). Catalysed by 3-isopropylmalate/(R)-2-methylmalate dehydratase large subunit: TY21A_00595; 3-isopropylmalate/(R)-2-methylmalate dehydratase small subunit: leuD.
4. D-erythro-3-Methylmalate => 2-Oxobutanoate. 2-Oxobutanoate + CO2 + NADH + H+ <=> D-erythro-3-Methylmalate + NAD+ (R00994, EC 1.1.1.85). Catalysed by 3-isopropylmalate dehydrogenase: TY21A_00600.

Further reactions
* L-Threonine => 2-Oxobutanoate. L-Threonine <=> 2-Oxobutanoate + Ammonia (R00996, EC 4.3.1.19). Catalysed by threonine dehydratase: TY21A_16040, TY21A_17175.
* 3-Methyl-2-oxobutanoic acid <=> L-Valine. L-Valine + Pyruvate <=> 3-Methyl-2-oxobutanoic acid + L-Alanine (R01215, EC 2.6.1.66). Catalysed by valine--pyruvate aminotransferase: avtA (TY21A_19580); alanine-synthesizing transaminase: TY21A_02715.
* L-Leucine <=> 4-Methyl-2-oxopentanoate. L-Leucine + 2-Oxoglutarate <=> 4-Methyl-2-oxopentanoate + L-Glutamate (R01090, EC 2.6.1.42). Catalysed by branched-chain amino acid aminotransferase: TY21A_17185.

Compounds on the reference map, across all species
Pyruvate; Acetyl-CoA; 2-Oxobutanoate; L-Leucine; 3-Methyl-2-oxobutanoic acid; L-Valine; L-Threonine; 4-Methyl-2-oxopentanoate; L-Isoleucine; (S)-3-Methyl-2-oxopentanoic acid; 2-Methylmaleate; alpha-Isopropylmalate; (R)-2-Methylmalate; 2-Isopropylmaleate; 3-Hydroxy-3-methyl-2-oxobutanoic acid; (2S)-2-Isopropyl-3-oxosuccinate; (R)-2,3-Dihydroxy-3-methylbutanoate; (2R,3S)-3-Isopropylmalate; (S)-2-Aceto-2-hydroxybutanoate; (R)-2,3-Dihydroxy-3-methylpentanoate; (S)-2-Acetolactate; D-erythro-3-Methylmalate; (R)-3-Hydroxy-3-methyl-2-oxopentanoate

Modules complete in this genome
* Valine/isoleucine biosynthesis, pyruvate => valine / 2-oxobutanoate => isoleucine (M00019)
* Isoleucine biosynthesis, threonine => 2-oxobutanoate => isoleucine (M00570)
* Leucine biosynthesis, 2-oxoisovalerate => 2-oxoisocaproate (M00432)

Related pathways
* Glycine, serine and threonine metabolism; Valine, leucine and isoleucine degradation; Pyruvate metabolism
